A KEGG organism pathway
Organism: Orbus mooreae (Prokaryotes > Bacteria > other Gammaproteobacteria > Orbus) (part 2 of 6)
Genes are placed on KEGG's reference pathway by orthology. The organism may not use every step.

Reaction sequence 10
Step 1: GTP <=> 2,5-Diamino-6-(5-phospho-D-ribosylamino)pyrimidin-4(3H)-one. GTP + 4 H2O <=> Formate + 2,5-Diamino-6-(5-phospho-D-ribosylamino)pyrimidin-4(3H)-one + 2 Orthophosphate (R00425, EC 3.5.4.25). Catalysed by GTP cyclohydrolase II: ribA (RHO11_03125).
Step 2: 2,5-Diamino-6-(5-phospho-D-ribosylamino)pyrimidin-4(3H)-one <=> 5-Amino-6-(5'-phosphoribosylamino)uracil. 2,5-Diamino-6-(5-phospho-D-ribosylamino)pyrimidin-4(3H)-one + H2O <=> 5-Amino-6-(5'-phosphoribosylamino)uracil + Ammonia (R03459, EC 3.5.4.26). Catalysed by diaminohydroxyphosphoribosylaminopyrimidine deaminase / 5-amino-6-(5-phosphoribosylamino)uracil reductase: ribD (RHO11_11275).
Step 3: 5-Amino-6-(5'-phosphoribosylamino)uracil <=> 5-Amino-6-(5'-phospho-D-ribitylamino)uracil. 5-Amino-6-(5'-phospho-D-ribitylamino)uracil + NADP+ <=> 5-Amino-6-(5'-phosphoribosylamino)uracil + NADPH + H+ (R03458, EC 1.1.1.193). Catalysed by diaminohydroxyphosphoribosylaminopyrimidine deaminase / 5-amino-6-(5-phosphoribosylamino)uracil reductase: ribD.
Step 4: 5-Amino-6-(5'-phospho-D-ribitylamino)uracil <=> 5-Amino-6-(1-D-ribitylamino)uracil. 5-Amino-6-(5'-phospho-D-ribitylamino)uracil + H2O <=> 5-Amino-6-(1-D-ribitylamino)uracil + Orthophosphate (R07280, EC 3.1.3.104). Catalysed by FMN hydrolase / 5-amino-6-(5-phospho-D-ribitylamino)uracil phosphatase: yigB (RHO11_02840).
Step 5: New starting compound: D-Ribulose 5-phosphate <=> L-3,4-Dihydroxybutan-2-one 4-phosphate. D-Ribulose 5-phosphate <=> L-3,4-Dihydroxybutan-2-one 4-phosphate + Formate (R07281, EC 4.1.99.12). Catalysed by 3,4-dihydroxy 2-butanone 4-phosphate synthase: ribB (RHO11_00755).
Step 6: 5-Amino-6-(1-D-ribitylamino)uracil + L-3,4-Dihydroxybutan-2-one 4-phosphate <=> 6,7-Dimethyl-8-(D-ribityl)lumazine. 5-Amino-6-(1-D-ribitylamino)uracil + L-3,4-Dihydroxybutan-2-one 4-phosphate <=> 6,7-Dimethyl-8-(D-ribityl)lumazine + 2 H2O + Orthophosphate (R04457, EC 2.5.1.78). Catalysed by 6,7-dimethyl-8-ribityllumazine synthase: ribE (RHO11_13025).
Step 7: 6,7-Dimethyl-8-(D-ribityl)lumazine <=> Riboflavin. 2 6,7-Dimethyl-8-(D-ribityl)lumazine <=> Riboflavin + 5-Amino-6-(1-D-ribitylamino)uracil (R00066, EC 2.5.1.9). Catalysed by riboflavin synthase: RHO11_02260.
Step 8: Riboflavin <=> FMN. ATP + Riboflavin <=> ADP + FMN (R00549, EC 2.7.1.26). Catalysed by riboflavin kinase / FMN adenylyltransferase: ribF (RHO11_13085).
Step 9: FMN <=> FAD. ATP + FMN <=> Diphosphate + FAD (R00161, EC 2.7.7.2). Catalysed by riboflavin kinase / FMN adenylyltransferase: ribF.

Reaction sequence 11 (genes listed for only part of it)
Step 1: L-Aspartate <=> 4-Phospho-L-aspartate. Reaction R00480 (lysC, thrA), as in step 1 of reaction sequence 8.
Step 2: 4-Phospho-L-aspartate <=> L-Aspartate 4-semialdehyde. Reaction R02291 (asd), as in step 2 of reaction sequence 8.
Step 3: L-Aspartate 4-semialdehyde <=> L-Homoserine. L-Homoserine + NAD+ <=> L-Aspartate 4-semialdehyde + NADH + H+ (R01773, EC 1.1.1.3). Catalysed by bifunctional aspartokinase / homoserine dehydrogenase 1: thrA. Alternatively: L-Homoserine + NADP+ <=> L-Aspartate 4-semialdehyde + NADPH + H+ (R01775, EC 1.1.1.3). Catalysed by bifunctional aspartokinase / homoserine dehydrogenase 1: thrA.
Step 4: L-Homoserine <=> O-Succinyl-L-homoserine. Succinyl-CoA + L-Homoserine <=> CoA + O-Succinyl-L-homoserine (R01777, EC 2.3.1.46). Catalysed by homoserine O-acetyltransferase/O-succinyltransferase: RHO11_07155; homoserine O-succinyltransferase/O-acetyltransferase: metA (RHO11_08325).
Step 5: O-Succinyl-L-homoserine <=> L-Cystathionine. O-Succinyl-L-homoserine + L-Cysteine <=> L-Cystathionine + Succinate (R03260, EC 2.5.1.48). Catalysed by cystathionine gamma-synthase: metB (RHO11_07765).
Step 6: From the product of step 3: L-Homoserine <=> O-Phospho-L-homoserine. ATP + L-Homoserine <=> ADP + O-Phospho-L-homoserine (R01771, EC 2.7.1.39). Catalysed by homoserine kinase: thrB (RHO11_11130).
Step 7: O-Phospho-L-homoserine <=> L-Cystathionine. Reaction R13363. No gene is listed for this step.
Step 8: L-Cystathionine <=> L-Homocysteine. L-Cystathionine + H2O <=> L-Homocysteine + Ammonia + Pyruvate (R01286, EC 4.4.1.13). Catalysed by cysteine-S-conjugate beta-lyase: metC (RHO11_08855); cysteine-S-conjugate beta-lyase: RHO11_09615.
Step 9: L-Homocysteine <=> L-Methionine. 5-Methyltetrahydropteroyltri-L-glutamate + L-Homocysteine <=> Tetrahydropteroyltri-L-glutamate + L-Methionine (R04405, EC 2.1.1.14). Catalysed by 5-methyltetrahydropteroyltriglutamate--homocysteine methyltransferase: metE (RHO11_09125).

Reaction sequence 12
Step 1: ADP <=> dADP. dADP + Thioredoxin disulfide + H2O <=> Thioredoxin + ADP (R02017, EC 1.17.4.1). Catalysed by ribonucleoside-diphosphate reductase alpha chain: nrdA (RHO11_11525); ribonucleoside-diphosphate reductase beta chain: nrdB (RHO11_11520).
Step 2: dADP <=> dATP. ATP + dADP <=> ADP + dATP (R01137, EC 2.7.4.6). Catalysed by nucleoside-diphosphate kinase: ndk (RHO11_06625).
Step 3: New starting compound: GDP <=> dGDP. dGDP + Thioredoxin disulfide + H2O <=> GDP + Thioredoxin (R02019, EC 1.17.4.1). Catalysed by ribonucleoside-diphosphate reductase alpha chain: nrdA; ribonucleoside-diphosphate reductase beta chain: nrdB.
Step 4: dGDP <=> dGTP. ATP + dGDP <=> ADP + dGTP (R01857, EC 2.7.4.6). Catalysed by nucleoside-diphosphate kinase: ndk.
Step 5: New starting compound: CDP <=> dCDP. dCDP + Thioredoxin disulfide + H2O <=> Thioredoxin + CDP (R02024, EC 1.17.4.1). Catalysed by ribonucleoside-diphosphate reductase alpha chain: nrdA; ribonucleoside-diphosphate reductase beta chain: nrdB.
Step 6: dCDP <=> dCTP. ATP + dCDP <=> ADP + dCTP (R02326, EC 2.7.4.6). Catalysed by nucleoside-diphosphate kinase: ndk.
Step 7: New starting compound: UDP <=> dUDP. dUDP + Thioredoxin disulfide + H2O <=> Thioredoxin + UDP (R02018, EC 1.17.4.1). Catalysed by ribonucleoside-diphosphate reductase alpha chain: nrdA; ribonucleoside-diphosphate reductase beta chain: nrdB.
Step 8: dUDP <=> dUTP. ATP + dUDP <=> ADP + dUTP (R02331, EC 2.7.4.6). Catalysed by nucleoside-diphosphate kinase: ndk.

Reaction sequence 13
Step 1: L-Glutamyl-tRNA(Glu) <=> (S)-4-Amino-5-oxopentanoate. Reaction R04109 (hemA), as in step 2 of reaction sequence 9.
Step 2: (S)-4-Amino-5-oxopentanoate <=> 5-Aminolevulinate. Reaction R02272 (hemL), as in step 3 of reaction sequence 9.
Step 3: 5-Aminolevulinate <=> Porphobilinogen. Reaction R00036 (hemB), as in step 4 of reaction sequence 9.
Step 4: Porphobilinogen <=> Hydroxymethylbilane. Reaction R00084 (hemC), as in step 5 of reaction sequence 9.
Step 5: Hydroxymethylbilane <=> Uroporphyrinogen III. Reaction R03165 (RHO11_00450), as in step 6 of reaction sequence 9.
Step 6: Uroporphyrinogen III <=> Precorrin 2. 2 S-Adenosyl-L-methionine + Uroporphyrinogen III <=> 2 S-Adenosyl-L-homocysteine + Precorrin 2 (R03194, EC 2.1.1.107). Catalysed by uroporphyrin-III C-methyltransferase / precorrin-2 dehydrogenase / sirohydrochlorin ferrochelatase: cysG (RHO11_08670); uroporphyrin-III C-methyltransferase: RHO11_00445.
Step 7: Precorrin 2 <=> Sirohydrochlorin. Precorrin 2 + NAD+ <=> Sirohydrochlorin + NADH + H+ (R03947, EC 1.3.1.76). Catalysed by uroporphyrin-III C-methyltransferase / precorrin-2 dehydrogenase / sirohydrochlorin ferrochelatase: cysG.
Step 8: Sirohydrochlorin <=> Siroheme. Siroheme + 2 H+ <=> Fe2+ + Sirohydrochlorin (R02864, EC 4.99.1.4). Catalysed by uroporphyrin-III C-methyltransferase / precorrin-2 dehydrogenase / sirohydrochlorin ferrochelatase: cysG.

Reaction sequence 14
Step 1: Phosphoenolpyruvate + D-Erythrose 4-phosphate <=> 2-Dehydro-3-deoxy-D-arabino-heptonate 7-phosphate. Phosphoenolpyruvate + D-Erythrose 4-phosphate + H2O <=> 2-Dehydro-3-deoxy-D-arabino-heptonate 7-phosphate + Orthophosphate (R01826, EC 2.5.1.54). Catalysed by 3-deoxy-7-phosphoheptulonate synthase: RHO11_07295, aroG (RHO11_10965).
Step 2: 2-Dehydro-3-deoxy-D-arabino-heptonate 7-phosphate <=> 3-Dehydroquinate. 2-Dehydro-3-deoxy-D-arabino-heptonate 7-phosphate <=> 3-Dehydroquinate + Orthophosphate (R03083, EC 4.2.3.4). Catalysed by 3-dehydroquinate synthase: aroB (RHO11_13525).
Step 3: 3-Dehydroquinate <=> 3-Dehydroshikimate. 3-Dehydroquinate <=> 3-Dehydroshikimate + H2O (R03084, EC 4.2.1.10). Catalysed by 3-dehydroquinate dehydratase I: aroD (RHO11_05385).
Step 4: 3-Dehydroshikimate <=> Shikimate. Shikimate + NADP+ <=> 3-Dehydroshikimate + NADPH + H+ (R02413, EC 1.1.1.25). Catalysed by shikimate dehydrogenase: RHO11_09220.
Step 5: Shikimate <=> Shikimate 3-phosphate. ATP + Shikimate <=> ADP + Shikimate 3-phosphate (R02412, EC 2.7.1.71). Catalysed by shikimate kinase: aroL (RHO11_05410), aroK (RHO11_08000).
Step 6: Shikimate 3-phosphate <=> 5-O-(1-Carboxyvinyl)-3-phosphoshikimate. Phosphoenolpyruvate + Shikimate 3-phosphate <=> Orthophosphate + 5-O-(1-Carboxyvinyl)-3-phosphoshikimate (R03460, EC 2.5.1.19). Catalysed by 3-phosphoshikimate 1-carboxyvinyltransferase: aroA (RHO11_04990).
Step 7: 5-O-(1-Carboxyvinyl)-3-phosphoshikimate <=> Chorismate. 5-O-(1-Carboxyvinyl)-3-phosphoshikimate <=> Chorismate + Orthophosphate (R01714, EC 4.2.3.5). Catalysed by chorismate synthase: aroC (RHO11_00110).

Reaction sequence 15
Step 1: Oxaloacetate + Acetyl-CoA <=> Citrate. Citrate + CoA <=> Acetyl-CoA + H2O + Oxaloacetate (R00351, EC 2.3.3.5). Catalysed by 2-methylcitrate synthase: RHO11_00570.
Step 2: Citrate <=> Isocitrate. Citrate <=> cis-Aconitate + H2O (R01325, EC 4.2.1.3). Catalysed by aconitate hydratase A / 2-methylisocitrate dehydratase: RHO11_00560. Then: Isocitrate <=> cis-Aconitate + H2O (R01900, EC 4.2.1.3). Catalysed by aconitate hydratase A / 2-methylisocitrate dehydratase: RHO11_00560. Alternatively: Citrate <=> Isocitrate (R01324, EC 4.2.1.3). Catalysed by aconitate hydratase A / 2-methylisocitrate dehydratase: RHO11_00560.
Step 3: Isocitrate <=> 2-Oxoglutarate. Isocitrate + NADP+ <=> Oxalosuccinate + NADPH + H+ (R01899, EC 1.1.1.42). Catalysed by isocitrate dehydrogenase: icd (RHO11_00565). Then: Oxalosuccinate <=> 2-Oxoglutarate + CO2 (R00268, EC 1.1.1.42). Catalysed by isocitrate dehydrogenase: icd. Alternatively: Isocitrate + NADP+ <=> 2-Oxoglutarate + CO2 + NADPH + H+ (R00267, EC 1.1.1.42). Catalysed by isocitrate dehydrogenase: icd.

Reaction sequence 16
Step 1: D-Fructose 6-phosphate <=> D-Glucosamine 6-phosphate. L-Glutamine + D-Fructose 6-phosphate <=> L-Glutamate + D-Glucosamine 6-phosphate (R00768, EC 2.6.1.16). Catalysed by glutamine---fructose-6-phosphate transaminase (isomerizing): glmS (RHO11_09410).
Step 2: D-Glucosamine 6-phosphate <=> alpha-D-Glucosamine 1-phosphate. alpha-D-Glucosamine 1-phosphate <=> D-Glucosamine 6-phosphate (R02060, EC 5.4.2.10). Catalysed by phosphoglucosamine mutase: glmM (RHO11_11605).
Step 3: alpha-D-Glucosamine 1-phosphate <=> N-Acetyl-alpha-D-glucosamine 1-phosphate. Acetyl-CoA + alpha-D-Glucosamine 1-phosphate <=> CoA + N-Acetyl-alpha-D-glucosamine 1-phosphate (R05332, EC 2.3.1.157). Catalysed by bifunctional UDP-N-acetylglucosamine pyrophosphorylase / glucosamine-1-phosphate N-acetyltransferase: glmU (RHO11_09405).
Step 4: N-Acetyl-alpha-D-glucosamine 1-phosphate <=> UDP-N-acetyl-alpha-D-glucosamine. UTP + N-Acetyl-alpha-D-glucosamine 1-phosphate <=> Diphosphate + UDP-N-acetyl-alpha-D-glucosamine (R00416, EC 2.7.7.23). Catalysed by bifunctional UDP-N-acetylglucosamine pyrophosphorylase / glucosamine-1-phosphate N-acetyltransferase: glmU.
Step 5: UDP-N-acetyl-alpha-D-glucosamine <=> UDP-N-acetyl-3-(1-carboxyvinyl)-D-glucosamine. Phosphoenolpyruvate + UDP-N-acetyl-alpha-D-glucosamine <=> UDP-N-acetyl-3-(1-carboxyvinyl)-D-glucosamine + Orthophosphate (R00660, EC 2.5.1.7). Catalysed by UDP-N-acetylglucosamine 1-carboxyvinyltransferase: murA (RHO11_07585).
Step 6: UDP-N-acetyl-3-(1-carboxyvinyl)-D-glucosamine <=> UDP-N-acetylmuramate. UDP-N-acetylmuramate + NAD+ <=> UDP-N-acetyl-3-(1-carboxyvinyl)-D-glucosamine + NADH + H+ (R03191, EC 1.3.1.98). Catalysed by UDP-N-acetylmuramate dehydrogenase: murB (RHO11_05815). Alternatively: UDP-N-acetylmuramate + NADP+ <=> UDP-N-acetyl-3-(1-carboxyvinyl)-D-glucosamine + NADPH + H+ (R03192, EC 1.3.1.98). Catalysed by UDP-N-acetylmuramate dehydrogenase: murB.

Reaction sequence 17
Step 1: Chorismate <=> Anthranilate. Chorismate + Ammonia <=> Anthranilate + Pyruvate + H2O (R00985, EC 4.1.3.27). Catalysed by anthranilate synthase component I: RHO11_08535; anthranilate synthase/phosphoribosyltransferase: trpD (RHO11_08540). Alternatively: Chorismate + L-Glutamine <=> Anthranilate + Pyruvate + L-Glutamate (R00986, EC 4.1.3.27). Catalysed by anthranilate synthase component I: RHO11_08535; anthranilate synthase/phosphoribosyltransferase: trpD.
Step 2: Anthranilate <=> N-(5-Phospho-D-ribosyl)anthranilate. N-(5-Phospho-D-ribosyl)anthranilate + Diphosphate <=> Anthranilate + 5-Phospho-alpha-D-ribose 1-diphosphate (R01073, EC 2.4.2.18). Catalysed by anthranilate synthase/phosphoribosyltransferase: trpD.
Step 3: N-(5-Phospho-D-ribosyl)anthranilate <=> 1-(2-Carboxyphenylamino)-1-deoxy-D-ribulose 5-phosphate (R03509, EC 5.3.1.24). Catalysed by indole-3-glycerol phosphate synthase / phosphoribosylanthranilate isomerase: trpCF (RHO11_08545).
Step 4: 1-(2-Carboxyphenylamino)-1-deoxy-D-ribulose 5-phosphate <=> Indoleglycerol phosphate. 1-(2-Carboxyphenylamino)-1-deoxy-D-ribulose 5-phosphate <=> Indoleglycerol phosphate + CO2 + H2O (R03508, EC 4.1.1.48). Catalysed by indole-3-glycerol phosphate synthase / phosphoribosylanthranilate isomerase: trpCF.
Step 5: Indoleglycerol phosphate <=> L-Tryptophan. L-Serine + Indoleglycerol phosphate <=> L-Tryptophan + D-Glyceraldehyde 3-phosphate + H2O (R02722, EC 4.2.1.20). Catalysed by tryptophan synthase alpha chain: trpA (RHO11_08555); tryptophan synthase beta chain: trpB (RHO11_08550).

Reaction sequence 18
Step 1: UDP <=> dUDP. Reaction R02018 (nrdA, nrdB), as in step 7 of reaction sequence 12.
Step 2: dUDP <=> dUTP. Reaction R02331 (ndk), as in step 8 of reaction sequence 12.
Step 3: dUTP <=> dUMP. dUTP + H2O <=> dUMP + Diphosphate (R02100, EC 3.6.1.23). Catalysed by dUTP diphosphatase: dut (RHO11_08360).
Step 4: dUMP <=> dTMP. dUMP + 5,10-Methylenetetrahydrofolate <=> Dihydrofolate + dTMP (R02101, EC 2.1.1.45). Catalysed by thymidylate synthase: thyA (RHO11_06865).
Step 5: dTMP <=> dTDP. ATP + dTMP <=> ADP + dTDP (R02094, EC 2.7.4.9). Catalysed by dTMP kinase: tmk (RHO11_12765).
Step 6: dTDP <=> dTTP. ATP + dTDP <=> ADP + dTTP (R02093, EC 2.7.4.6). Catalysed by nucleoside-diphosphate kinase: ndk.

Reaction sequence 19
Step 1: L-Glutamate <=> N-Acetyl-L-glutamate. Acetyl-CoA + L-Glutamate <=> CoA + N-Acetyl-L-glutamate (R00259, EC 2.3.1.1). Catalysed by amino-acid N-acetyltransferase: argA (RHO11_09415).
Step 2: N-Acetyl-L-glutamate <=> N-Acetyl-L-glutamate 5-phosphate. ATP + N-Acetyl-L-glutamate <=> ADP + N-Acetyl-L-glutamate 5-phosphate (R02649, EC 2.7.2.8). Catalysed by acetylglutamate kinase: argB (RHO11_12625).
Step 3: N-Acetyl-L-glutamate 5-phosphate <=> N-Acetyl-L-glutamate 5-semialdehyde. N-Acetyl-L-glutamate 5-semialdehyde + Orthophosphate + NADP+ <=> N-Acetyl-L-glutamate 5-phosphate + NADPH + H+ (R03443, EC 1.2.1.38). Catalysed by N-acetyl-gamma-glutamyl-phosphate reductase: argC (RHO11_12620).
Step 4: N-Acetyl-L-glutamate 5-semialdehyde <=> N-Acetylornithine. N-Acetylornithine + 2-Oxoglutarate <=> N-Acetyl-L-glutamate 5-semialdehyde + L-Glutamate (R02283, EC 2.6.1.11). Catalysed by acetylornithine/N-succinyldiaminopimelate aminotransferase: RHO11_09650.
Step 5: N-Acetylornithine <=> L-Ornithine. N-Acetylornithine + H2O <=> Acetate + L-Ornithine (R00669, EC 3.5.1.16). Catalysed by acetylornithine deacetylase: argE (RHO11_04985).

Reaction sequence 20
Step 1: IMP <=> Xanthosine 5'-phosphate. IMP + NAD+ + H2O <=> Xanthosine 5'-phosphate + NADH + H+ (R01130, EC 1.1.1.205). Catalysed by IMP dehydrogenase: guaB (RHO11_06125).
Step 2: Xanthosine 5'-phosphate <=> GMP. ATP + Xanthosine 5'-phosphate + Ammonia <=> AMP + Diphosphate + GMP (R01230, EC 6.3.5.2). Catalysed by GMP synthase (glutamine-hydrolysing): guaA (RHO11_01565). Alternatively: ATP + Xanthosine 5'-phosphate + L-Glutamine + H2O <=> AMP + Diphosphate + GMP + L-Glutamate (R01231, EC 6.3.5.2). Catalysed by GMP synthase (glutamine-hydrolysing): guaA.
Step 3: GMP <=> GDP. ATP + GMP <=> ADP + GDP (R00332, EC 2.7.4.8). Catalysed by guanylate kinase: gmk (RHO11_12710).
Step 4: GDP <=> GTP. ATP + GDP <=> ADP + GTP (R00330, EC 2.7.4.6). Catalysed by nucleoside-diphosphate kinase: ndk.

Reaction sequence 21
Step 1: UMP <=> UDP. ATP + UMP <=> ADP + UDP (R00158, EC 2.7.4.22). Catalysed by uridylate kinase: pyrH (RHO11_09265).
Step 2: UDP <=> UTP. ATP + UDP <=> ADP + UTP (R00156, EC 2.7.4.6). Catalysed by nucleoside-diphosphate kinase: ndk.
Step 3: UTP <=> CTP. ATP + UTP + Ammonia <=> ADP + Orthophosphate + CTP (R00571, EC 6.3.4.2). Catalysed by CTP synthase: pyrG (RHO11_05110). Alternatively: ATP + UTP + L-Glutamine + H2O <=> ADP + Orthophosphate + CTP + L-Glutamate (R00573, EC 6.3.4.2). Catalysed by CTP synthase: pyrG.
Step 4: CTP <=> CDP. ATP + CDP <=> ADP + CTP (R00570, EC 2.7.4.6). Catalysed by nucleoside-diphosphate kinase: ndk.

Reaction sequence 22
Step 1: D-Glucuronate <=> D-Fructuronate (R01482, EC 5.3.1.12). Catalysed by glucuronate isomerase: uxaC (RHO11_02595), uxaC (RHO11_13755).
Step 2: D-Fructuronate <=> D-Mannonate. D-Mannonate + NAD+ <=> D-Fructuronate + NADH + H+ (R02454, EC 1.1.1.57). Catalysed by fructuronate reductase: RHO11_13760.
Step 3: D-Mannonate <=> 2-Dehydro-3-deoxy-D-gluconate. D-Mannonate <=> 2-Dehydro-3-deoxy-D-gluconate + H2O (R05606, EC 4.2.1.8). Catalysed by mannonate dehydratase: uxuA (RHO11_13770); mannonate dehydratase: RHO11_12160.
Step 4: 2-Dehydro-3-deoxy-D-gluconate <=> 2-Dehydro-3-deoxy-6-phospho-D-gluconate. ATP + 2-Dehydro-3-deoxy-D-gluconate <=> ADP + 2-Dehydro-3-deoxy-6-phospho-D-gluconate (R01541, EC 2.7.1.45). Catalysed by 2-dehydro-3-deoxygluconokinase: RHO11_05740, RHO11_13150.
Step 5: 2-Dehydro-3-deoxy-6-phospho-D-gluconate <=> Pyruvate + D-Glyceraldehyde 3-phosphate. 2-Dehydro-3-deoxy-6-phospho-D-gluconate <=> D-Glyceraldehyde 3-phosphate + Pyruvate (R05605, EC 4.1.2.14). Catalysed by 2-dehydro-3-deoxyphosphogluconate aldolase / (4S)-4-hydroxy-2-oxoglutarate aldolase: RHO11_10030, eda (RHO11_11870).

Reaction sequence 23
Step 1: Sedoheptulose 7-phosphate <=> D-glycero-beta-D-manno-Heptose 7-phosphate (R05645, EC 5.3.1.28). Catalysed by D-sedoheptulose 7-phosphate isomerase: lpcA (RHO11_07670).
Step 2: D-glycero-beta-D-manno-Heptose 7-phosphate <=> D-glycero-beta-D-manno-Heptose 1,7-bisphosphate. ATP + D-glycero-beta-D-manno-Heptose 7-phosphate <=> ADP + D-glycero-beta-D-manno-Heptose 1,7-bisphosphate (R05646, EC 2.7.1.167). Catalysed by D-beta-D-heptose 7-phosphate kinase / D-beta-D-heptose 1-phosphate adenosyltransferase: hldE (RHO11_13070).
Step 3: D-glycero-beta-D-manno-Heptose 1,7-bisphosphate <=> D-glycero-beta-D-manno-Heptose 1-phosphate. D-glycero-beta-D-manno-Heptose 1,7-bisphosphate + H2O <=> D-glycero-beta-D-manno-Heptose 1-phosphate + Orthophosphate (R05647, EC 3.1.3.82). Catalysed by D-glycero-D-manno-heptose 1,7-bisphosphate phosphatase: gmhB (RHO11_08270).
Step 4: D-glycero-beta-D-manno-Heptose 1-phosphate <=> ADP-D-glycero-beta-D-manno-heptose. ATP + D-glycero-beta-D-manno-Heptose 1-phosphate <=> Diphosphate + ADP-D-glycero-beta-D-manno-heptose (R05644, EC 2.7.7.70). Catalysed by D-beta-D-heptose 7-phosphate kinase / D-beta-D-heptose 1-phosphate adenosyltransferase: hldE.
Step 5: ADP-D-glycero-beta-D-manno-heptose <=> ADP-L-glycero-beta-D-manno-heptose (R05176, EC 5.1.3.20). Catalysed by ADP-L-glycero-D-manno-heptose 6-epimerase: rfaD (RHO11_13805).

Reaction sequence 24
Step 1: Pantothenate <=> D-4'-Phosphopantothenate. ATP + Pantothenate <=> ADP + D-4'-Phosphopantothenate (R03018, EC 2.7.1.33). Catalysed by type I pantothenate kinase: coaA (RHO11_11945).
Step 2: D-4'-Phosphopantothenate <=> (R)-4'-Phosphopantothenoyl-L-cysteine. CTP + D-4'-Phosphopantothenate + L-Cysteine <=> CMP + Diphosphate + (R)-4'-Phosphopantothenoyl-L-cysteine (R04231, EC 6.3.2.5). Catalysed by phosphopantothenoylcysteine decarboxylase / phosphopantothenate---cysteine ligase: coaBC (RHO11_08365).
Step 3: (R)-4'-Phosphopantothenoyl-L-cysteine <=> Pantetheine 4'-phosphate. (R)-4'-Phosphopantothenoyl-L-cysteine <=> Pantetheine 4'-phosphate + CO2 (R03269, EC 4.1.1.36). Catalysed by phosphopantothenoylcysteine decarboxylase / phosphopantothenate---cysteine ligase: coaBC.
Step 4: Pantetheine 4'-phosphate <=> Dephospho-CoA. ATP + Pantetheine 4'-phosphate <=> Diphosphate + Dephospho-CoA (R03035, EC 2.7.7.3). Catalysed by pantetheine-phosphate adenylyltransferase: coaD (RHO11_08510).
Step 5: Dephospho-CoA <=> CoA. ATP + Dephospho-CoA <=> ADP + CoA (R00130, EC 2.7.1.24). Catalysed by dephospho-CoA kinase: coaE (RHO11_06680).

Reaction sequence 25
Step 1: Ascorbate <=> L-Ascorbate 6-phosphate. Protein N(pi)-phospho-L-histidine + Ascorbate <=> Protein histidine + L-Ascorbate 6-phosphate (R07671, EC 2.7.1.194). Catalysed by ascorbate PTS system EIIA or EIIAB component: RHO11_00655, RHO11_10575, RHO11_11805; ascorbate PTS system EIIB component: RHO11_00650, RHO11_11810; ascorbate PTS system EIIC component: RHO11_06605, RHO11_11815.
Step 2: L-Ascorbate 6-phosphate <=> 3-Dehydro-L-gulonate 6-phosphate. L-Ascorbate 6-phosphate + H2O <=> 3-Dehydro-L-gulonate 6-phosphate (R07677, EC 3.1.1.-). Catalysed by L-ascorbate 6-phosphate lactonase: ulaG (RHO11_00640).
Step 3: 3-Dehydro-L-gulonate 6-phosphate <=> L-Xylulose 5-phosphate. 3-Dehydro-L-gulonate 6-phosphate + H+ <=> L-Xylulose 5-phosphate + CO2 (R07125, EC 4.1.1.85). Catalysed by 3-dehydro-L-gulonate-6-phosphate decarboxylase: RHO11_00665.
Step 4: L-Xylulose 5-phosphate <=> L-Ribulose 5-phosphate. L-Ribulose 5-phosphate <=> L-Xylulose 5-phosphate (R03244, EC 5.1.3.22). Catalysed by L-ribulose-5-phosphate 3-epimerase: RHO11_00670.
Step 5: L-Ribulose 5-phosphate <=> D-Xylulose 5-phosphate (R05850, EC 5.1.3.4). Catalysed by L-ribulose-5-phosphate 4-epimerase: RHO11_00660, RHO11_09760.

Reaction sequence 26
Step 1: D-Galacturonate <=> D-Tagaturonate (R01983, EC 5.3.1.12). Catalysed by glucuronate isomerase: uxaC.
Step 2: D-Tagaturonate <=> D-Altronate. D-Altronate + NAD+ <=> D-Tagaturonate + NADH + H+ (R02555, EC 1.1.1.58). Catalysed by tagaturonate reductase: RHO11_02590, RHO11_08310.
Step 3: D-Altronate <=> 2-Dehydro-3-deoxy-D-gluconate. D-Altronate <=> 2-Dehydro-3-deoxy-D-gluconate + H2O (R01540, EC 4.2.1.7). Catalysed by altronate hydrolase: RHO11_02585, RHO11_03940, RHO11_06910, RHO11_08300.
Step 4: 2-Dehydro-3-deoxy-D-gluconate <=> 2-Dehydro-3-deoxy-6-phospho-D-gluconate. Reaction R01541 (RHO11_05740, RHO11_13150), as in step 4 of reaction sequence 22.
Step 5: 2-Dehydro-3-deoxy-6-phospho-D-gluconate <=> Pyruvate + D-Glyceraldehyde 3-phosphate. Reaction R05605 (RHO11_10030, eda), as in step 5 of reaction sequence 22.

Reaction sequence 27
Step 1: GTP <=> (8S)-3',8-Cyclo-7,8-dihydroguanosine 5'-triphosphate. GTP + S-Adenosyl-L-methionine + Reduced acceptor <=> (8S)-3',8-Cyclo-7,8-dihydroguanosine 5'-triphosphate + 5'-Deoxyadenosine + L-Methionine + Acceptor (R09394, EC 4.1.99.22). Catalysed by GTP 3',8-cyclase: moaA (RHO11_11170).
Step 2: (8S)-3',8-Cyclo-7,8-dihydroguanosine 5'-triphosphate <=> Precursor Z. (8S)-3',8-Cyclo-7,8-dihydroguanosine 5'-triphosphate + H2O <=> Precursor Z + Diphosphate (R11372, EC 4.6.1.17). Catalysed by cyclic pyranopterin monophosphate synthase: moaC (RHO11_06380).
Step 3: Precursor Z <=> Molybdopterin. Precursor Z + 2 Thiocarboxy-[sulfur-carrier protein] <=> Molybdopterin + 2 Sulfur-carrier protein (R09395, EC 2.8.1.12). Catalysed by molybdopterin synthase catalytic subunit: moaE (RHO11_06370).
Step 4: Molybdopterin <=> Adenylated molybdopterin. ATP + Molybdopterin <=> Diphosphate + Adenylated molybdopterin (R09726, EC 2.7.7.75). Catalysed by molybdopterin adenylyltransferase: mog (RHO11_12245).
Step 5: Adenylated molybdopterin <=> Molybdoenzyme molybdenum cofactor. Adenylated molybdopterin + Molybdate <=> Molybdoenzyme molybdenum cofactor + AMP + H2O (R09735, EC 2.10.1.1). Catalysed by molybdopterin molybdotransferase: moeA (RHO11_00835).

Reaction sequence 28
Step 1: IMP <=> N6-(1,2-Dicarboxyethyl)-AMP. GTP + IMP + L-Aspartate <=> GDP + Orthophosphate + N6-(1,2-Dicarboxyethyl)-AMP (R01135, EC 6.3.4.4). Catalysed by adenylosuccinate synthase: RHO11_11670.
Step 2: N6-(1,2-Dicarboxyethyl)-AMP <=> AMP. N6-(1,2-Dicarboxyethyl)-AMP <=> Fumarate + AMP (R01083, EC 4.3.2.2). Catalysed by adenylosuccinate lyase: purB.
Step 3: AMP <=> ADP. ATP + AMP <=> 2 ADP (R00127, EC 2.7.4.3). Catalysed by adenylate kinase: adk (RHO11_08770).
Step 4: ADP <=> ATP. ATP + NDP <=> ADP + Nucleoside triphosphate (R00331, EC 2.7.4.6). Catalysed by nucleoside-diphosphate kinase: ndk.

Reaction sequence 29
Step 1: Tetrahydrofolate <=> 5,10-Methylenetetrahydrofolate. 5,10-Methylenetetrahydrofolate + Glycine + H2O <=> Tetrahydrofolate + L-Serine (R00945, EC 2.1.2.1). Catalysed by glycine hydroxymethyltransferase: glyA (RHO11_00120).
Step 2: 5,10-Methylenetetrahydrofolate <=> 5,10-Methenyltetrahydrofolate. 5,10-Methylenetetrahydrofolate + NADP+ <=> 5,10-Methenyltetrahydrofolate + NADPH (R01220, EC 1.5.1.5). Catalysed by methylenetetrahydrofolate dehydrogenase (NADP+) / methenyltetrahydrofolate cyclohydrolase: folD (RHO11_04130).
Step 3: 5,10-Methenyltetrahydrofolate <=> 10-Formyltetrahydrofolate. 5,10-Methenyltetrahydrofolate + H2O <=> 10-Formyltetrahydrofolate + H+ (R01655, EC 3.5.4.9). Catalysed by methylenetetrahydrofolate dehydrogenase (NADP+) / methenyltetrahydrofolate cyclohydrolase: folD.
Step 4: 10-Formyltetrahydrofolate <=> Tetrahydrofolate. Tetrahydrofolate + Formate + ATP <=> ADP + Orthophosphate + 10-Formyltetrahydrofolate (R00943, EC 6.3.4.3). Catalysed by formate--tetrahydrofolate ligase: RHO11_09585.

Reaction sequence 30
Step 1: D-Galactose <=> alpha-D-Galactose (R10619, EC 5.1.3.3). Catalysed by aldose 1-epimerase: galM (RHO11_02775).
Step 2: alpha-D-Galactose <=> alpha-D-Galactose 1-phosphate. ATP + alpha-D-Galactose <=> ADP + alpha-D-Galactose 1-phosphate (R01092, EC 2.7.1.6). Catalysed by galactokinase: galK (RHO11_02770).
Step 3: alpha-D-Galactose 1-phosphate + UDP-glucose <=> UDP-alpha-D-galactose + D-Glucose 1-phosphate. UDP-glucose + alpha-D-Galactose 1-phosphate <=> D-Glucose 1-phosphate + UDP-alpha-D-galactose (R00955, EC 2.7.7.12). Catalysed by UDPglucose--hexose-1-phosphate uridylyltransferase: galT (RHO11_02765).
Step 4: UDP-alpha-D-galactose <=> UDP-glucose. UDP-glucose <=> UDP-alpha-D-galactose (R00291, EC 5.1.3.2). Catalysed by UDP-glucose 4-epimerase: galE (RHO11_02760), galE (RHO11_12800).

Reaction sequence 31
Step 1: 3-Methyl-2-oxobutanoic acid + Acetyl-CoA <=> alpha-Isopropylmalate. alpha-Isopropylmalate + CoA <=> Acetyl-CoA + 3-Methyl-2-oxobutanoic acid + H2O (R01213, EC 2.3.3.13). Catalysed by 2-isopropylmalate synthase: leuA (RHO11_12720).
Step 2: alpha-Isopropylmalate => (2R,3S)-3-Isopropylmalate. alpha-Isopropylmalate <=> 2-Isopropylmaleate + H2O (R03968, EC 4.2.1.33). Catalysed by 3-isopropylmalate/(R)-2-methylmalate dehydratase large subunit: leuC (RHO11_12730); 3-isopropylmalate/(R)-2-methylmalate dehydratase small subunit: leuD (RHO11_12735). Then: (2R,3S)-3-Isopropylmalate <=> 2-Isopropylmaleate + H2O (R04001, EC 4.2.1.33). Catalysed by 3-isopropylmalate/(R)-2-methylmalate dehydratase large subunit: leuC; 3-isopropylmalate/(R)-2-methylmalate dehydratase small subunit: leuD.
Step 3: (2R,3S)-3-Isopropylmalate <=> 4-Methyl-2-oxopentanoate. (2R,3S)-3-Isopropylmalate + NAD+ <=> (2S)-2-Isopropyl-3-oxosuccinate + NADH + H+ (R04426, EC 1.1.1.85). Catalysed by 3-isopropylmalate dehydrogenase: leuB (RHO11_12725). Then: 4-Methyl-2-oxopentanoate + CO2 <=> (2S)-2-Isopropyl-3-oxosuccinate (R01652). Non-enzymatic.

Reaction sequence 32 (genes listed for only part of it)
Step 1: Acetyl-CoA <=> Malonyl-CoA. ATP + Acetyl-CoA + HCO3- <=> ADP + Orthophosphate + Malonyl-CoA (R00742, EC 6.4.1.2). Catalysed by acetyl-CoA carboxylase, biotin carboxylase subunit: accC (RHO11_08375); acetyl-CoA carboxylase carboxyl transferase subunit alpha: accA (RHO11_09315); acetyl-CoA carboxylase carboxyl transferase subunit beta: accD (RHO11_07825); acetyl-CoA carboxylase biotin carboxyl carrier protein: accB (RHO11_08380).
Step 2: Malonyl-CoA <=> Malonyl-[acyl-carrier protein]. Malonyl-CoA + Acyl-carrier protein <=> CoA + Malonyl-[acyl-carrier protein] (R01626, EC 2.3.1.39). Catalysed by [acyl-carrier-protein] S-malonyltransferase: fabD (RHO11_06815).
Step 3: From the substrate of step 1: Acetyl-CoA <=> Acetyl-[acyl-carrier protein]. Reaction R01624. No gene is listed for this step.
Step 4: Acetyl-[acyl-carrier protein] + Malonyl-[acyl-carrier protein] <=> Acetoacetyl-[acp]. Reaction R04355 (fabB, RHO11_10480, fabF, RHO11_10465), as in step 1 of reaction sequence 1.
  Alternative to steps 3-4: Acetyl-CoA + Malonyl-[acyl-carrier protein] <=> Acetoacetyl-[acp]. Acetyl-CoA + Malonyl-[acyl-carrier protein] <=> Acetoacetyl-[acp] + CoA + CO2 (R10707, EC 2.3.1.180). Catalysed by 3-oxoacyl-[acyl-carrier-protein] synthase III: RHO11_06820.

Reaction sequence 33 (genes listed for only part of it)
Step 1: Pyruvate + Thiamin diphosphate => 2-(alpha-Hydroxyethyl)thiamine diphosphate. Pyruvate + Thiamin diphosphate <=> 2-(alpha-Hydroxyethyl)thiamine diphosphate + CO2 (R00014, EC 1.2.4.1, 2.2.1.6). Catalysed by pyruvate dehydrogenase E1 component: aceE (RHO11_00520); acetolactate synthase I/II/III large subunit: ilvI, ilvB, ilvG; acetolactate synthase I/III small subunit: ilvN; acetolactate synthase II small subunit: ilvM.
Step 2: 2-(alpha-Hydroxyethyl)thiamine diphosphate + Enzyme N6-(lipoyl)lysine <=> [Dihydrolipoyllysine-residue acetyltransferase] S-acetyldihydrolipoyllysine + Thiamin diphosphate (R03270, EC 1.2.4.1). Catalysed by pyruvate dehydrogenase E1 component: aceE.
Step 3: [Dihydrolipoyllysine-residue acetyltransferase] S-acetyldihydrolipoyllysine => Acetyl-CoA + Enzyme N6-(dihydrolipoyl)lysine. Reaction R02569. No gene is listed for this step.
  Alternative to steps 1-3: Pyruvate <=> Acetyl-CoA. Pyruvate + CoA + NAD+ <=> Acetyl-CoA + CO2 + NADH + H+ (R00209, EC 1.2.1.104). Catalysed by pyruvate dehydrogenase E1 component: aceE; dihydrolipoyl dehydrogenase: lpdA (RHO11_00530). Alternatively: 2 Reduced ferredoxin + Acetyl-CoA + CO2 + 2 H+ <=> 2 Oxidized ferredoxin + Pyruvate + CoA (R01196, EC 1.2.7.1). Catalysed by pyruvate-ferredoxin/flavodoxin oxidoreductase: nifJ (RHO11_03785). Alternatively: Pyruvate + CoA + Oxidized flavodoxin <=> Acetyl-CoA + CO2 + Reduced flavodoxin (R10866, EC 1.2.8.1). Catalysed by pyruvate-ferredoxin/flavodoxin oxidoreductase: nifJ.
Step 4: Enzyme N6-(dihydrolipoyl)lysine <=> Enzyme N6-(lipoyl)lysine. Enzyme N6-(dihydrolipoyl)lysine + NAD+ <=> Enzyme N6-(lipoyl)lysine + NADH + H+ (R07618, EC 1.8.1.4). Catalysed by dihydrolipoyl dehydrogenase: lpdA.

Reaction sequence 34
Step 1: D-Glucose 1-phosphate <=> dTDP-glucose. dTTP + D-Glucose 1-phosphate <=> Diphosphate + dTDP-glucose (R02328, EC 2.7.7.24). Catalysed by glucose-1-phosphate thymidylyltransferase: rfbA (RHO11_07540).
Step 2: dTDP-glucose <=> dTDP-4-oxo-6-deoxy-D-glucose. dTDP-glucose <=> dTDP-4-oxo-6-deoxy-D-glucose + H2O (R06513, EC 4.2.1.46). Catalysed by dTDP-glucose 4,6-dehydratase: rfbB (RHO11_07545).
Step 3: dTDP-4-oxo-6-deoxy-D-glucose <=> dTDP-4-dehydro-beta-L-rhamnose (R06514, EC 5.1.3.13). Catalysed by dTDP-4-dehydrorhamnose 3,5-epimerase: rfbC (RHO11_07535).
Step 4: dTDP-4-dehydro-beta-L-rhamnose <=> dTDP-L-rhamnose. dTDP-L-rhamnose + NADP+ <=> dTDP-4-dehydro-beta-L-rhamnose + NADPH + H+ (R02777, EC 1.1.1.133). Catalysed by dTDP-4-dehydrorhamnose reductase: rfbD (RHO11_07530).

The pathway described above: Metabolic pathways - Orbus mooreae
KEGG pathway omo01100
